Mada106 (Talon-Jost/SynCom): methylerythritol phosphate pathway II
Organism: an organism or community that the file does not name
13 reactions and 6 genes.

- CTP + 2-C-methyl-D-erythritol4-phosphate <-> PPi + 4--cytidine5-diphospho-2-C-methyl-D-erythritol in the cytosol. CTP: 2-C-Methyl-D-erythritol 4-phosphate cytidylyltransferase (EC 2.7.7.60), no gene assigned.
- ATP + 4--cytidine5-diphospho-2-C-methyl-D-erythritol -> H+ + ADP + 2-phospho-4--cytidine5-diphospho-2-C-methyl-D-erythritol in the cytosol. ATP:4-(Cytidine 5'-diphospho)-2-C-methyl-D-erythritol 2-phosphotransferase (EC 2.7.1.148), encoded by gnl_DSMZ_unitig_0_quiver_consensus_2550578_2549688.
- 2-phospho-4--cytidine5-diphospho-2-C-methyl-D-erythritol -> CMP + 2-C-methyl-D-erythritol2-4-cyclodiphosphate in the cytosol. 2-Phospho-4-(cytidine 5'-diphospho)-2-C-methyl-D-erythritol CMP-lyase (cyclizing) (EC 4.6.1.12), no gene assigned.
- 2-C-methyl-D-erythritol2-4-cyclodiphosphate + Protein dithiol -> H2O + 1-Hydroxy-2-methyl-2-butenyl 4-diphosphate + Protein disulfide in the cytosol. (E)-4-hydroxy-3-methylbut-2-en-1-yl-diphosphate:protein-disulfide (EC 1.17.7.1, 1.17.4.3), encoded by gnl_DSMZ_unitig_0_quiver_consensus_1038501_1039643.
- H+ + NADPH + 1-Hydroxy-2-methyl-2-butenyl 4-diphosphate -> H2O + NADP + Isopentenyldiphosphate in the cytosol. isopentenyl-diphosphate:NAD(P)+ oxidoreductase (EC 1.17.7.4, 1.17.1.2), encoded by gnl_DSMZ_unitig_0_quiver_consensus_597442_598356.
- Isopentenyldiphosphate <-> DMAPP in the cytosol. Isopentenyl-diphosphate delta3-delta2-isomerase (EC 5.3.3.2), no gene assigned.
- H2O + NAD + DMAPP -> H+ + NADH + 1-Hydroxy-2-methyl-2-butenyl 4-diphosphate in the cytosol. 1-hydroxy-2-methyl-2-(E)-butenyl 4-diphosphate reductase (dmpp) (EC 1.17.7.4, 1.17.1.2), encoded by gnl_DSMZ_unitig_0_quiver_consensus_597442_598356.
- H+ + NADPH + 1-Hydroxy-2-methyl-2-butenyl 4-diphosphate -> H2O + NADP + DMAPP in the cytosol. dimethyallyl diphosphate:NADP+ oxidoreductase (EC 1.17.7.4, 1.17.1.2), encoded by gnl_DSMZ_unitig_0_quiver_consensus_597442_598356.
- H+ + NADH + 1-Hydroxy-2-methyl-2-butenyl 4-diphosphate -> H2O + NAD + Isopentenyldiphosphate in the cytosol. isopentenyl-diphosphate:NAD+ oxidoreductase (EC 1.17.7.4, 1.17.1.2), encoded by gnl_DSMZ_unitig_0_quiver_consensus_597442_598356.
- 2 H+ + 2-C-methyl-D-erythritol2-4-cyclodiphosphate + 2 Reducedferredoxin -> H2O + 1-Hydroxy-2-methyl-2-butenyl 4-diphosphate + 2 Oxidizedferredoxin in the cytosol. (E)-4-hydroxy-3-methylbut-2-enyl-diphosphate synthase (EC 1.17.7.3), encoded by gnl_DSMZ_unitig_0_quiver_consensus_1038507_1039574.
- H+ + Pyruvate + Glyceraldehyde3-phosphate -> CO2 + 1-deoxy-D-xylulose5-phosphate in the cytosol. 1-Deoxy-D-xylulose-5-phosphate pyruvate-lyase (carboxylating) (EC 2.2.1.7, 4.1.3.37), encoded by gnl_DSMZ_unitig_0_quiver_consensus_1396634_1398481.
- NADP + 2-C-methyl-D-erythritol4-phosphate <-> H+ + NADPH + 1-deoxy-D-xylulose5-phosphate in the cytosol. 1-Deoxy-D-xylulose-5-phosphate isomeroreductase (EC 1.1.1.267), encoded by gnl_DSMZ_unitig_0_quiver_consensus_1035872_1037020.
- Isopentenyl phosphate <-> DMAP in the cytosol. Isopentenyl phosphate isomerase (EC 5.3.3.2), no gene assigned.